# Metabolic pathways - Dysgonomonas sp. HDW5B (part 4 of 6)
KEGG pathway dyh01100
Organism: Dysgonomonas sp. HDW5B (Prokaryotes > Bacteria > Bacteroidota > Dysgonomonas)
The steps and any description are KEGG's general ones. This genome's genes are matched to them by orthology.
Only part of this genome's gene assignments is listed here.

Adenine ribonucleotide degradation, AMP => Urate (module M00958, partly present)
5) Inosine <=> Hypoxanthine. Inosine + Orthophosphate <=> Hypoxanthine + alpha-D-Ribose 1-phosphate (R01863, EC 2.4.2.1). Catalysed by purine-nucleoside phosphorylase: G7051_05810; purine-nucleoside/S-methyl-5'-thioadenosine phosphorylase / adenosine deaminase: pgeF.
6) Hypoxanthine <=> Xanthine. Reaction R01768 or R01769.
7) Xanthine <=> Urate. Reaction R02103 or R02107.

UDP-MurNAc biosynthesis, Fru-6P => UDP-MurNAc (module M00995, partly present)
1) D-Fructose 6-phosphate <=> D-Glucosamine 6-phosphate. L-Glutamine + D-Fructose 6-phosphate <=> L-Glutamate + D-Glucosamine 6-phosphate (R00768, EC 2.6.1.16). Catalysed by glutamine---fructose-6-phosphate transaminase (isomerizing): glmS (G7051_12410).
2) D-Glucosamine 6-phosphate <=> alpha-D-Glucosamine 1-phosphate. Reaction R02060.
3) alpha-D-Glucosamine 1-phosphate <=> N-Acetyl-alpha-D-glucosamine 1-phosphate. Reaction R05332.
4) N-Acetyl-alpha-D-glucosamine 1-phosphate <=> UDP-N-acetyl-alpha-D-glucosamine. Reaction R00416.
5) UDP-N-acetyl-alpha-D-glucosamine <=> UDP-N-acetyl-3-(1-carboxyvinyl)-D-glucosamine. Phosphoenolpyruvate + UDP-N-acetyl-alpha-D-glucosamine <=> UDP-N-acetyl-3-(1-carboxyvinyl)-D-glucosamine + Orthophosphate (R00660, EC 2.5.1.7). Catalysed by UDP-N-acetylglucosamine 1-carboxyvinyltransferase: murA (G7051_16715).
6) UDP-N-acetyl-3-(1-carboxyvinyl)-D-glucosamine <=> UDP-N-acetylmuramate. UDP-N-acetylmuramate + NAD+ <=> UDP-N-acetyl-3-(1-carboxyvinyl)-D-glucosamine + NADH + H+ (R03191, EC 1.3.1.98). Catalysed by UDP-N-acetylmuramate dehydrogenase: murB (G7051_16710). Alternatively: UDP-N-acetylmuramate + NADP+ <=> UDP-N-acetyl-3-(1-carboxyvinyl)-D-glucosamine + NADPH + H+ (R03192, EC 1.3.1.98). Catalysed by UDP-N-acetylmuramate dehydrogenase: murB.

Phenylalanine biosynthesis, chorismate => phenylpyruvate => phenylalanine (module M00024, partly present)
1) Chorismate <=> Prephenate (R01715, EC 5.4.99.5). Catalysed by chorismate mutase: G7051_09470.
2) Prephenate <=> Phenylpyruvate. Prephenate <=> Phenylpyruvate + H2O + CO2 (R01373, EC 4.2.1.51). Catalysed by prephenate dehydratase: G7051_09485.
3) Phenylpyruvate <=> L-Phenylalanine. L-Phenylalanine + 2-Oxoglutarate <=> Phenylpyruvate + L-Glutamate (R00694, EC 2.6.1.1, 2.6.1.9). Catalysed by aspartate aminotransferase: G7051_15050, G7051_16820; histidinol-phosphate aminotransferase: hisC.

GABA (gamma-Aminobutyrate) shunt (module M00027, partly present)
1) L-Glutamate <=> 4-Aminobutanoate. L-Glutamate <=> 4-Aminobutanoate + CO2 (R00261, EC 4.1.1.15). Catalysed by glutamate decarboxylase: G7051_14545.
2) 4-Aminobutanoate <=> Succinate semialdehyde. Reaction R01648 or R10178.
3) Succinate semialdehyde <=> Succinate. Succinate semialdehyde + NAD+ + H2O <=> Succinate + NADH + H+ (R00713, EC 1.2.1.16). Catalysed by succinate-semialdehyde dehydrogenase / glutarate-semialdehyde dehydrogenase: G7051_15025. Alternatively: Succinate semialdehyde + NADP+ + H2O <=> Succinate + NADPH + H+ (R00714, EC 1.2.1.16, 1.2.1.79). Catalysed by succinate-semialdehyde dehydrogenase / glutarate-semialdehyde dehydrogenase: G7051_15025.

Propanoyl-CoA metabolism, propanoyl-CoA => succinyl-CoA (module M00741, partly present)
1) Propanoyl-CoA <=> (S)-Methylmalonyl-CoA. ATP + Propanoyl-CoA + HCO3- <=> ADP + Orthophosphate + (S)-Methylmalonyl-CoA (R01859, EC 6.4.1.3). Catalysed by propionyl-CoA carboxylase beta subunit: G7051_03855.
2) (S)-Methylmalonyl-CoA <=> (R)-Methylmalonyl-CoA. (R)-Methylmalonyl-CoA <=> (S)-Methylmalonyl-CoA (R02765, EC 5.1.99.1). Catalysed by methylmalonyl-CoA/ethylmalonyl-CoA epimerase: mce (G7051_13515).
3) (R)-Methylmalonyl-CoA <=> Succinyl-CoA (R00833, EC 5.4.99.2). Catalysed by methylmalonyl-CoA mutase: scpA (G7051_16615), mutA (G7051_16620).

Galactose degradation, Leloir pathway, galactose => alpha-D-glucose-1P (module M00632, partly present)
1) D-Galactose <=> alpha-D-Galactose (R10619, EC 5.1.3.3). Catalysed by aldose 1-epimerase: G7051_00750, G7051_06355, G7051_16740.
2) alpha-D-Galactose <=> alpha-D-Galactose 1-phosphate. ATP + alpha-D-Galactose <=> ADP + alpha-D-Galactose 1-phosphate (R01092, EC 2.7.1.6). Catalysed by galactokinase: galK (G7051_10655).
3) alpha-D-Galactose 1-phosphate + UDP-glucose <=> UDP-alpha-D-galactose + D-Glucose 1-phosphate. Reaction R00955.
4) UDP-alpha-D-galactose <=> UDP-glucose. UDP-glucose <=> UDP-alpha-D-galactose (R00291, EC 5.1.3.2). Catalysed by UDP-glucose 4-epimerase: galE (G7051_10970).

Glycogen biosynthesis, glucose-1P => glycogen/starch (module M00854, partly present)
1) D-Glucose 1-phosphate <=> UDP-glucose. Reaction R00289.
2) UDP-glucose <=> Amylose. UDP-glucose + Amylose <=> UDP + Amylose (R00292, EC 2.4.1.11). Catalysed by glycogen synthase: G7051_15410; glycogen phosphorylase/synthase: glgP (G7051_15420).
3) From the substrate of step 1: D-Glucose 1-phosphate <=> ADP-glucose. Reaction R00948.
4) ADP-glucose <=> Amylose. ADP-glucose + Amylose <=> ADP + Amylose (R02421, EC 2.4.1.21). Catalysed by starch synthase: G7051_00060.
5) Amylose <=> Starch (R02110, EC 2.4.1.18). Catalysed by 1,4-alpha-glucan branching enzyme: G7051_15425.

Guanine ribonucleotide degradation, GMP => Urate (module M00959, partly present)
1) GMP <=> Guanosine. GMP + H2O <=> Guanosine + Orthophosphate (R01227, EC 3.1.3.5). Catalysed by 5'-nucleotidase: G7051_09040; 5'/3'-nucleotidase: surE.
2) Guanosine <=> Guanine. Guanosine + Orthophosphate <=> Guanine + alpha-D-Ribose 1-phosphate (R02147, EC 2.4.2.1). Catalysed by purine-nucleoside phosphorylase: G7051_05810; purine-nucleoside/S-methyl-5'-thioadenosine phosphorylase / adenosine deaminase: pgeF.
3) Guanine <=> Xanthine. Guanine + H2O <=> Xanthine + Ammonia (R01676, EC 3.5.4.3). Catalysed by guanine deaminase: G7051_03560.
4) Xanthine <=> Urate. Reaction R02103 or R02107.

Thiamine biosynthesis, archaea, AIR (+ NAD+) => TMP/TPP (module M00896, partly present)
1) Glycine + NAD+ <=> ADP-5-ethyl-4-methylthiazole-2-carboxylate. Reaction R12026.
2) ADP-5-ethyl-4-methylthiazole-2-carboxylate <=> 2-(2-Carboxy-4-methylthiazol-5-yl)ethyl phosphate. Reaction R10711.
3) New starting compound: Aminoimidazole ribotide <=> 4-Amino-2-methyl-5-(phosphooxymethyl)pyrimidine. Reaction R03472.
4) 4-Amino-2-methyl-5-(phosphooxymethyl)pyrimidine <=> 4-Amino-5-hydroxymethyl-2-methylpyrimidine diphosphate. Reaction R04509 (thiD), as in step 3 of module M00899.
5) 4-Amino-5-hydroxymethyl-2-methylpyrimidine diphosphate + 2-(2-Carboxy-4-methylthiazol-5-yl)ethyl phosphate <=> Thiamin monophosphate. 4-Amino-5-hydroxymethyl-2-methylpyrimidine diphosphate + 2-(2-Carboxy-4-methylthiazol-5-yl)ethyl phosphate <=> Thiamin monophosphate + Diphosphate + CO2 (R10712, EC 2.5.1.3). Catalysed by thiamine-phosphate pyrophosphorylase: thiE.
6) Thiamin monophosphate <=> Thiamin diphosphate. ATP + Thiamin monophosphate <=> ADP + Thiamin diphosphate (R00617, EC 2.7.4.16). Catalysed by thiamine-monophosphate kinase: thiL (G7051_05805).

Methionine degradation (module M00035, partly present)
1) L-Methionine <=> S-Adenosyl-L-methionine. Orthophosphate + Diphosphate + S-Adenosyl-L-methionine <=> ATP + L-Methionine + H2O (R00177, EC 2.5.1.6). Catalysed by S-adenosylmethionine synthetase: G7051_13735.
2) S-Adenosyl-L-methionine <=> S-Adenosyl-L-homocysteine. Reaction R04858.
3) S-Adenosyl-L-homocysteine <=> L-Homocysteine. S-Adenosyl-L-homocysteine + H2O <=> Adenosine + L-Homocysteine (R00192, EC 3.13.2.1). Catalysed by adenosylhomocysteinase: G7051_09400.
4) L-Serine + L-Homocysteine <=> L-Cystathionine. Reaction R01290.

Glycogen degradation, glycogen => glucose-6P (module M00855, partly present)
1) Starch <=> D-Glucose 1-phosphate. Starch + Orthophosphate <=> Amylose + D-Glucose 1-phosphate (R02111, EC 2.4.1.1). Catalysed by glycogen phosphorylase/synthase: glgP.
2) D-Glucose 1-phosphate <=> D-Glucose 6-phosphate (R08639, EC 5.4.2.2). Catalysed by phosphoglucomutase: G7051_15745.

UDP-Xyl/L-Ara biosynthesis, UDP-Glc => UDP-Xyl => UDP-L-Ala (module M00997, partly present)
1) UDP-glucose <=> UDP-glucuronate. UDP-glucose + H2O + 2 NAD+ <=> UDP-glucuronate + 2 NADH + 2 H+ (R00286, EC 1.1.1.22). Catalysed by UDPglucose 6-dehydrogenase: G7051_07280, G7051_11025.
2) UDP-glucuronate <=> UDP-D-xylose. UDP-glucuronate <=> UDP-D-xylose + CO2 (R01384, EC 4.1.1.35). Catalysed by UDP-glucuronate decarboxylase: G7051_11030.
3) UDP-D-xylose <=> UDP-L-arabinose. Reaction R01473.

Further reactions
- 3-Oxopropanoate <=> 3-Hydroxypropanoate. 3-Hydroxypropanoate + NADP+ <=> 3-Oxopropanoate + NADPH + H+ (R09289, EC 1.1.1.-). Catalysed by 3-hydroxy acid dehydrogenase / malonic semialdehyde reductase: G7051_13865.
- 4-Hydroxy-2-oxopentanoate <=> Pyruvate + Acetaldehyde. Acetaldehyde + Pyruvate <=> 4-Hydroxy-2-oxopentanoate (R00750, EC 4.1.3.39). Catalysed by 4-hydroxy 2-oxovalerate aldolase: G7051_03710.
- (2S)-Ethylmalonyl-CoA <=> (2R)-Ethylmalonyl-CoA (R09979, EC 5.1.99.1). Catalysed by methylmalonyl-CoA/ethylmalonyl-CoA epimerase: mce.
- 2-Oxoglutarate <=> L-Glutamate. L-Glutamate + NADP+ + H2O <=> 2-Oxoglutarate + Ammonia + NADPH + H+ (R00248, EC 1.4.1.13, 1.4.1.4). Catalysed by glutamate dehydrogenase (NADP+): G7051_03500, gdhA (G7051_14145); glutamate synthase (NADPH) large chain: gltB (G7051_16090); glutamate synthase (NADPH) small chain: G7051_02130, gltA (G7051_12470), G7051_16085.
- 5'-Methylthioadenosine <=> 5-Methylthio-D-ribose. 5'-Methylthioadenosine + H2O <=> Adenine + 5-Methylthio-D-ribose (R01401, EC 3.2.2.9). Catalysed by adenosylhomocysteine nucleosidase: G7051_10265.
- 5'-Methylthioadenosine <=> S-Methyl-5-thio-D-ribose 1-phosphate. 5'-Methylthioadenosine + Orthophosphate <=> Adenine + S-Methyl-5-thio-D-ribose 1-phosphate (R01402, EC 2.4.2.28). Catalysed by purine-nucleoside/S-methyl-5'-thioadenosine phosphorylase / adenosine deaminase: pgeF.
- Sirohydrochlorin <=> Cobalt-sirohydrochlorin. Sirohydrochlorin + Cobalt ion <=> Cobalt-sirohydrochlorin + 2 H+ (R05807, EC 4.99.1.3). Catalysed by sirohydrochlorin cobaltochelatase: G7051_11600.
- Cobalt-sirohydrochlorin <=> Cobalt-factor III. Cobalt-sirohydrochlorin + S-Adenosyl-L-methionine <=> Cobalt-factor III + S-Adenosyl-L-homocysteine (R05808, EC 2.1.1.151). Catalysed by precorrin-2/cobalt-factor-2 C20-methyltransferase: G7051_11670.
- Cobalt-precorrin 5B <=> Cobalt-precorrin 6. Cobalt-precorrin 5B + S-Adenosyl-L-methionine <=> Cobalt-precorrin 6 + S-Adenosyl-L-homocysteine (R07773, EC 2.1.1.195). Catalysed by cobalt-precorrin-5B (C1)-methyltransferase: G7051_11650.
- Cobalt-dihydro-precorrin 6 <=> Cobalt-precorrin 7. Cobalt-dihydro-precorrin 6 + S-Adenosyl-L-methionine <=> Cobalt-precorrin 7 + S-Adenosyl-L-homocysteine + CO2 (R07774, EC 2.1.1.196). Catalysed by precorrin-6B C5,15-methyltransferase / cobalt-precorrin-6B C5,C15-methyltransferase: cbiE (G7051_11625).
- Cobalt-precorrin 7 <=> Cobalt-precorrin 8. Cobalt-precorrin 7 + S-Adenosyl-L-methionine <=> Cobalt-precorrin 8 + S-Adenosyl-L-homocysteine (R07775, EC 2.1.1.289). Catalysed by precorrin-6B C5,15-methyltransferase / cobalt-precorrin-6B C5,C15-methyltransferase: cbiE.
- Cobyrinate <=> Cob(II)yrinate a,c diamide. Cobyrinate + 2 L-Glutamine + 2 ATP + 2 H2O <=> Cob(II)yrinate a,c diamide + 2 L-Glutamate + 2 ADP + 2 Orthophosphate (R05815, EC 6.3.5.11). Catalysed by cobyrinic acid a,c-diamide synthase: G7051_11590.
- 5-Oxopentanoate <=> Glutarate. 5-Oxopentanoate + NAD+ + H2O <=> Glutarate + NADH + H+ (R02401, EC 1.2.1.20). Catalysed by succinate-semialdehyde dehydrogenase / glutarate-semialdehyde dehydrogenase: G7051_15025.
- Precorrin 2 <=> Precorrin 3A. S-Adenosyl-L-methionine + Precorrin 2 <=> S-Adenosyl-L-homocysteine + Precorrin 3A + H+ (R03948, EC 2.1.1.130). Catalysed by precorrin-2/cobalt-factor-2 C20-methyltransferase: G7051_11670.
- Precorrin 6Y <=> Precorrin 8X. 2 S-Adenosyl-L-methionine + Precorrin 6Y <=> 2 S-Adenosyl-L-homocysteine + Precorrin 8X + CO2 (R05149, EC 2.1.1.132). Catalysed by precorrin-6B C5,15-methyltransferase / cobalt-precorrin-6B C5,C15-methyltransferase: cbiE.
- Hydrogenobyrinate <=> Hydrogenobyrinate a,c diamide. Hydrogenobyrinate + 2 L-Glutamine + 2 ATP + 2 H2O <=> Hydrogenobyrinate a,c diamide + 2 Orthophosphate + 2 L-Glutamate + 2 ADP (R05224, EC 6.3.5.9). Catalysed by cobyrinic acid a,c-diamide synthase: G7051_11590.
- D-Glycerate <=> 2-Phospho-D-glycerate. D-Glycerate + ATP <=> 2-Phospho-D-glycerate + ADP (R08572, EC 2.7.1.165). Catalysed by glycerate 2-kinase: G7051_16160.
- 2-Phosphoglycolate <=> Glycolate. 2-Phosphoglycolate + H2O <=> Glycolate + Orthophosphate (R01334, EC 3.1.3.18). Catalysed by phosphoglycolate phosphatase: G7051_13955.
- Uridine <=> alpha-D-Ribose 1-phosphate. Uridine + Orthophosphate <=> Uracil + alpha-D-Ribose 1-phosphate (R01876, EC 2.4.2.3). Catalysed by uridine phosphorylase: G7051_04990.
- 2-Methoxy-6-all-trans-polyprenyl-1,4-benzoquinol <=> 5-Methoxy-2-methyl-3-(all-trans-polyprenyl)benzene-1,4-diol. S-Adenosyl-L-methionine + 2-Methoxy-6-all-trans-polyprenyl-1,4-benzoquinol <=> S-Adenosyl-L-homocysteine + 5-Methoxy-2-methyl-3-(all-trans-polyprenyl)benzene-1,4-diol (R09737, EC 2.1.1.201). Catalysed by demethylmenaquinone methyltransferase / 2-methoxy-6-polyprenyl-1,4-benzoquinol methylase: ubiE.
- D-Xylulose <=> D-Xylulose 5-phosphate. ATP + D-Xylulose <=> ADP + D-Xylulose 5-phosphate (R01639, EC 2.7.1.17). Catalysed by xylulokinase: G7051_09415.
- N-Succinyl-2-L-amino-6-oxoheptanedioate <=> N-Succinyl-LL-2,6-diaminoheptanedioate. N-Succinyl-LL-2,6-diaminoheptanedioate + 2-Oxoglutarate <=> N-Succinyl-2-L-amino-6-oxoheptanedioate + L-Glutamate (R04475, EC 2.6.1.17). Catalysed by acetylornithine/N-succinyldiaminopimelate aminotransferase: G7051_16195.
- (3S)-3-Hydroxyadipyl-CoA <=> 3-Oxoadipyl-CoA. (3S)-3-Hydroxyadipyl-CoA + NAD+ <=> 3-Oxoadipyl-CoA + NADH + H+ (R06941, EC 1.1.1.157). Catalysed by 3-hydroxybutyryl-CoA dehydrogenase: G7051_06855.
- 3,4-Dihydroxy-L-phenylalanine <=> 4,5-seco-Dopa. 3,4-Dihydroxy-L-phenylalanine + Oxygen <=> 4,5-seco-Dopa (R08836, EC 1.13.11.-). Catalysed by 4,5-DOPA dioxygenase extradiol: ygiD (G7051_03275).
- Coproporphyrinogen III <=> Coproporphyrin III. Coproporphyrinogen III + 3 Oxygen <=> Coproporphyrin III + 3 Hydrogen peroxide (R04178, EC 1.3.3.15). Catalysed by protoporphyrinogen/coproporphyrinogen III oxidase: hemG.
- Coproporphyrin III <=> Fe-coproporphyrin III. Fe-coproporphyrin III + 2 H+ <=> Coproporphyrin III + Fe2+ (R11329, EC 4.99.1.9). Catalysed by protoporphyrin/coproporphyrin ferrochelatase: hemH.
- L-Leucine <=> 4-Methyl-2-oxopentanoate. L-Leucine + 2-Oxoglutarate <=> 4-Methyl-2-oxopentanoate + L-Glutamate (R01090, EC 2.6.1.42). Catalysed by branched-chain amino acid aminotransferase: G7051_08405.
- 4-Methyl-2-oxopentanoate + Thiamin diphosphate <=> 3-Methyl-1-hydroxybutyl-ThPP + CO2 (R07601, EC 1.2.4.4). Catalysed by 2-oxoisovalerate dehydrogenase E1 component: G7051_00915.
- 3-Methyl-1-hydroxybutyl-ThPP + Enzyme N6-(lipoyl)lysine <=> [Dihydrolipoyllysine-residue (2-methylpropanoyl)transferase] S-(3-methylbutanoyl)dihydrolipoyllysine + Thiamin diphosphate (R07602, EC 1.2.4.4). Catalysed by 2-oxoisovalerate dehydrogenase E1 component: G7051_00915.
- D-Fructose 6-phosphate <=> D-Mannose 6-phosphate. D-Mannose 6-phosphate <=> D-Fructose 6-phosphate (R00772, EC 5.3.1.8). Catalysed by mannose-6-phosphate isomerase: G7051_02375.
- Oxaloacetate <=> L-Aspartate. L-Aspartate + 2-Oxoglutarate <=> Oxaloacetate + L-Glutamate (R00355, EC 2.6.1.1). Catalysed by aspartate aminotransferase: G7051_15050, G7051_16820.
- Coenzyme M 7-mercaptoheptanoylthreonine-phosphate heterodisulfide <=> Coenzyme B + Coenzyme M. Coenzyme B + Coenzyme M + 2 Oxidized ferredoxin <=> Coenzyme M 7-mercaptoheptanoylthreonine-phosphate heterodisulfide + 2 Reduced ferredoxin + 2 H+ (R11931, EC 1.8.7.3). Catalysed by heterodisulfide reductase subunit A2: G7051_05515; heterodisulfide reductase subunit B2: G7051_05510; heterodisulfide reductase subunit C2: G7051_05505.
- Coenzyme M 7-mercaptoheptanoylthreonine-phosphate heterodisulfide <=> Coenzyme B + Coenzyme M. Coenzyme B + Coenzyme M + 2 Coenzyme F420 + 2 Reduced ferredoxin + 2 H+ <=> Coenzyme M 7-mercaptoheptanoylthreonine-phosphate heterodisulfide + 2 Reduced coenzyme F420 + 2 Oxidized ferredoxin (R11928, EC 1.8.98.4). Catalysed by heterodisulfide reductase subunit A2: G7051_05515; heterodisulfide reductase subunit B2: G7051_05510; heterodisulfide reductase subunit C2: G7051_05505.
- Coenzyme M 7-mercaptoheptanoylthreonine-phosphate heterodisulfide <=> Coenzyme B + Coenzyme M. Coenzyme B + Coenzyme M + 2 Reduced ferredoxin + 2 H+ <=> Coenzyme M 7-mercaptoheptanoylthreonine-phosphate heterodisulfide + 2 Oxidized ferredoxin + 2 Hydrogen (R11943, EC 1.8.98.5). Catalysed by heterodisulfide reductase subunit A2: G7051_05515; heterodisulfide reductase subunit B2: G7051_05510; heterodisulfide reductase subunit C2: G7051_05505; F420-non-reducing hydrogenase iron-sulfur subunit: G7051_05525.
- Coenzyme M 7-mercaptoheptanoylthreonine-phosphate heterodisulfide <=> Coenzyme B + Coenzyme M. Coenzyme B + Coenzyme M + 2 Reduced ferredoxin + 2 CO2 + 2 H+ <=> Coenzyme M 7-mercaptoheptanoylthreonine-phosphate heterodisulfide + 2 Oxidized ferredoxin + 2 Formate (R11944, EC 1.8.98.6). Catalysed by heterodisulfide reductase subunit A2: G7051_05515; heterodisulfide reductase subunit B2: G7051_05510; heterodisulfide reductase subunit C2: G7051_05505; F420-non-reducing hydrogenase iron-sulfur subunit: G7051_05525.
- Indoleglycerol phosphate <=> Indole. Indoleglycerol phosphate <=> Indole + D-Glyceraldehyde 3-phosphate (R02340, EC 4.2.1.20). Catalysed by tryptophan synthase alpha chain: G7051_15810; tryptophan synthase beta chain: trpB; tryptophan synthase beta chain: G7051_15780.
- L-2-Amino-6-oxoheptanedioate <=> meso-2,6-Diaminoheptanedioate. meso-2,6-Diaminoheptanedioate + NADP+ + H2O <=> L-2-Amino-6-oxoheptanedioate + Ammonia + NADPH + H+ (R02755, EC 1.4.1.16). Catalysed by diaminopimelate dehydrogenase: G7051_13645.
- Acetate <=> Acetyl-CoA. ATP + Acetate + CoA <=> AMP + Diphosphate + Acetyl-CoA (R00235, EC 6.2.1.1). Catalysed by acetyl-CoA synthetase: G7051_16885.
- L-Gulonate <=> L-Gulono-1,4-lactone. L-Gulono-1,4-lactone + H2O <=> L-Gulonate (R02933, EC 3.1.1.17). Catalysed by gluconolactonase: G7051_01735.
- 5,10-Methylenetetrahydrofolate <=> 5-Methyltetrahydrofolate. 5-Methyltetrahydrofolate + NAD+ <=> 5,10-Methylenetetrahydrofolate + NADH + H+ (R07168, EC 1.5.1.54). Catalysed by methylenetetrahydrofolate reductase (NADH): G7051_02420.
- Thiamin monophosphate <=> Thiamine. Thiamin monophosphate + H2O <=> Thiamine + Orthophosphate (R02135, EC 3.1.3.1, 3.1.3.100). Catalysed by alkaline phosphatase: G7051_04115, G7051_14800; ribosome biogenesis GTPase / thiamine phosphate phosphatase: rsgA (G7051_04270), rsgA (G7051_08870).
- Thiamine <=> Thiamin diphosphate. ATP + Thiamine <=> AMP + Thiamin diphosphate (R00619, EC 2.7.6.2). Catalysed by thiamine pyrophosphokinase: G7051_16350.
- Pimeloyl-[acyl-carrier protein] <=> 8-Amino-7-oxononanoate. Pimeloyl-[acyl-carrier protein] + L-Alanine <=> 8-Amino-7-oxononanoate + Acyl-carrier protein + CO2 (R10124, EC 2.3.1.47). Catalysed by 8-amino-7-oxononanoate synthase: G7051_02440.
- Pimeloyl-CoA <=> 8-Amino-7-oxononanoate. Pimeloyl-CoA + L-Alanine <=> 8-Amino-7-oxononanoate + CoA + CO2 (R03210, EC 2.3.1.47). Catalysed by 8-amino-7-oxononanoate synthase: G7051_02440.
- 5-Hydroxyisourate <=> 5-Hydroxy-2-oxo-4-ureido-2,5-dihydro-1H-imidazole-5-carboxylate. 5-Hydroxyisourate + H2O <=> 5-Hydroxy-2-oxo-4-ureido-2,5-dihydro-1H-imidazole-5-carboxylate (R06601, EC 3.5.2.17). Catalysed by 5-hydroxyisourate hydrolase: uraH (G7051_13860).
- L-Threonine <=> 2-Oxobutanoate. L-Threonine <=> 2-Oxobutanoate + Ammonia (R00996, EC 4.3.1.19). Catalysed by threonine dehydratase: ilvA (G7051_02345).
- (Gal)1 (GlcNAc)2 (S)1 <=> (Gal)1 (GlcNAc)1 (S)1. G13074 + H2O <=> G01391 + N-Acetyl-D-glucosamine (R07809, EC 3.2.1.52). Catalysed by hexosaminidase: G7051_01915, G7051_07695, G7051_11885, G7051_17045, G7051_17285, G7051_17350.
- (Gal)1 (GlcNAc)2 (S)2 <=> (Gal)1 (GlcNAc)1 (S)1. G13073 + H2O <=> G01391 + N-Acetyl-D-glucosamine 6-sulfate (R07810, EC 3.2.1.52). Catalysed by hexosaminidase: G7051_01915, G7051_07695, G7051_11885, G7051_17045, G7051_17285, G7051_17350.
- S-Adenosyl-L-homocysteine <=> S-Ribosyl-L-homocysteine. S-Adenosyl-L-homocysteine + H2O <=> S-Ribosyl-L-homocysteine + Adenine (R00194, EC 3.2.2.9). Catalysed by adenosylhomocysteine nucleosidase: G7051_10265.
- 7,8-Dihydroneopterin 3'-triphosphate <=> 6-Pyruvoyltetrahydropterin. 7,8-Dihydroneopterin 3'-triphosphate <=> 6-Pyruvoyltetrahydropterin + Triphosphate (R04286, EC 4.2.3.12). Catalysed by 6-pyruvoyltetrahydropterin/6-carboxytetrahydropterin synthase: queD.
- Ammonia <=> L-Glutamine. ATP + L-Glutamate + Ammonia <=> ADP + Orthophosphate + L-Glutamine (R00253, EC 6.3.1.2). Catalysed by glutamine synthetase: G7051_16110.
- (2R)-O-Phospho-3-sulfolactate <=> (2R)-3-Sulfolactate. (2R)-O-Phospho-3-sulfolactate + H2O <=> (2R)-3-Sulfolactate + Orthophosphate (R05789, EC 3.1.3.71). Catalysed by 2-phosphosulfolactate phosphatase: G7051_17240.
- (2R)-3-Sulfolactate <=> 3-Sulfopyruvate. (2R)-3-Sulfolactate + NAD+ <=> 3-Sulfopyruvate + NADH + H+ (R07136, EC 1.1.1.37). Catalysed by malate dehydrogenase: G7051_14765, mdh.
- N-Acetylornithine <=> L-Ornithine. N-Acetylornithine + H2O <=> Acetate + L-Ornithine (R00669, EC 3.5.1.16). Catalysed by acetylornithine deacetylase: G7051_05705.
- L-Tyrosine <=> 3-(4-Hydroxyphenyl)pyruvate. L-Tyrosine + 2-Oxoglutarate <=> 3-(4-Hydroxyphenyl)pyruvate + L-Glutamate (R00734, EC 2.6.1.1, 2.6.1.9). Catalysed by aspartate aminotransferase: G7051_15050, G7051_16820; histidinol-phosphate aminotransferase: hisC.
- O-Phospho-L-homoserine <=> L-Threonine. O-Phospho-L-homoserine + H2O <=> L-Threonine + Orthophosphate (R01466, EC 4.2.3.1). Catalysed by threonine synthase: thrC (G7051_06085).
- L-Ribulose 5-phosphate <=> D-Xylulose 5-phosphate (R05850, EC 5.1.3.4). Catalysed by L-ribulose-5-phosphate 4-epimerase: araD (G7051_06375).
- L-Serine <=> Pyruvate. L-Serine <=> Pyruvate + Ammonia (R00220, EC 4.3.1.17, 4.3.1.19). Catalysed by L-serine dehydratase: G7051_00190; threonine dehydratase: ilvA.
- L-Arginine <=> Agmatine. L-Arginine <=> Agmatine + CO2 (R00566, EC 4.1.1.19). Catalysed by arginine decarboxylase: speA (G7051_01420).
- (S)-Malate <=> Pyruvate + CO2. (S)-Malate + NADP+ <=> Pyruvate + CO2 + NADPH + H+ (R00216, EC 1.1.1.40). Catalysed by malate dehydrogenase (oxaloacetate-decarboxylating)(NADP+): G7051_01120.
- 1-Acyl-sn-glycerol 3-phosphate <=> Phosphatidate. Phosphatidate + CoA <=> 1-Acyl-sn-glycerol 3-phosphate + Acyl-CoA (R02241, EC 2.3.1.51). Catalysed by 1-acyl-sn-glycerol-3-phosphate acyltransferase: G7051_00905, G7051_04680, G7051_15750.
- (S)-1-Pyrroline-5-carboxylate <=> L-Proline. L-Proline + NAD+ <=> (S)-1-Pyrroline-5-carboxylate + NADH + H+ (R01248, EC 1.5.1.2). Catalysed by pyrroline-5-carboxylate reductase: proC.
- alpha-D-Glucose 6-phosphate <=> D-Glucose 1-phosphate. D-Glucose 1-phosphate <=> alpha-D-Glucose 6-phosphate (R00959, EC 5.4.2.2). Catalysed by phosphoglucomutase: G7051_15745.
- Pectin <=> Pectate. Pectin + n H2O <=> n Methanol + Pectate (R02362, EC 3.1.1.11). Catalysed by pectinesterase: G7051_02670.
- L-Arogenate <=> L-Phenylalanine. L-Arogenate <=> L-Phenylalanine + H2O + CO2 (R00691, EC 4.2.1.51). Catalysed by prephenate dehydratase: G7051_09485.
- Nitrite <=> Ammonia. Ammonia + 2 H2O + 6 Ferricytochrome c <=> Nitrite + 6 Ferrocytochrome c + 6 H+ (R05712, EC 1.7.2.2). Catalysed by nitrite reductase (cytochrome c-552): nrfA (G7051_12795); cytochrome c nitrite reductase small subunit: nrfH (G7051_12790).
- Hexadecanoic acid <=> Palmitoyl-CoA. ATP + Hexadecanoic acid + CoA <=> AMP + Palmitoyl-CoA + Diphosphate (R01280, EC 6.2.1.3). Catalysed by long-chain-fatty-acid---CoA ligase: G7051_03315, G7051_04095, G7051_17210.
- Ubiquinone + NADH + H+ => Ubiquinol + NAD+. Ubiquinone + NADH + H+ + 4 H+ <=> Ubiquinol + NAD+ + 4 H+ (R11945, EC 7.1.1.2). Catalysed by NADH-quinone oxidoreductase subunit A: G7051_00150, G7051_08410; NADH-quinone oxidoreductase subunit B: G7051_00145, G7051_08415; NADH-quinone oxidoreductase subunit C: G7051_00140; NADH-quinone oxidoreductase subunit D: G7051_00135; NADH-quinone oxidoreductase subunit E: G7051_00130; NADH-quinone oxidoreductase subunit F: nuoF (G7051_00125); NADH-quinone oxidoreductase subunit G: G7051_00120; NADH-quinone oxidoreductase subunit H: nuoH (G7051_00115), nuoH (G7051_08425); NADH-quinone oxidoreductase subunit I: G7051_00110, G7051_08430; NADH-quinone oxidoreductase subunit J: G7051_00105, G7051_08435; NADH-quinone oxidoreductase subunit K: nuoK (G7051_00100), nuoK (G7051_08440); NADH-quinone oxidoreductase subunit L: nuoL (G7051_00095), nuoL (G7051_08445); NADH-quinone oxidoreductase subunit M: G7051_00090, G7051_08450; NADH-quinone oxidoreductase subunit N: G7051_00085, G7051_08460; NADH-quinone oxidoreductase subunit C/D: G7051_08420.
- D-Ribose 5-phosphate <=> 5-Phospho-alpha-D-ribose 1-diphosphate. ATP + D-Ribose 5-phosphate <=> AMP + 5-Phospho-alpha-D-ribose 1-diphosphate (R01049, EC 2.7.6.1). Catalysed by ribose-phosphate pyrophosphokinase: G7051_09930.
- 2-Oxoadipate <=> Glutaryl-CoA. 2-Oxoadipate + CoA + NAD+ <=> Glutaryl-CoA + CO2 + NADH + H+ (R01933, EC 1.2.1.-). Catalysed by dihydrolipoyl dehydrogenase: lpdA; 2-oxoglutarate dehydrogenase E2 component (dihydrolipoamide succinyltransferase): G7051_00920.
- Malonyl-[acyl-carrier protein] + Hexadecanoyl-[acp] <=> 3-Oxostearoyl-[acp]. Hexadecanoyl-[acp] + Malonyl-[acyl-carrier protein] <=> 3-Oxostearoyl-[acp] + Acyl-carrier protein + CO2 (R07762, EC 2.3.1.179). Catalysed by 3-oxoacyl-[acyl-carrier-protein] synthase II: fabF.
- 3-Oxostearoyl-[acp] <=> (3R)-3-Hydroxyoctadecanoyl-[acyl-carrier protein]. 3-Oxostearoyl-[acp] + NADPH + H+ <=> (3R)-3-Hydroxyoctadecanoyl-[acyl-carrier protein] + NADP+ (R07763, EC 1.1.1.100). Catalysed by 3-oxoacyl-[acyl-carrier protein] reductase: fabG.
- (2E)-Octadecenoyl-[acp] <=> Octadecanoyl-[acyl-carrier protein]. (2E)-Octadecenoyl-[acp] + NADH + H+ <=> Octadecanoyl-[acyl-carrier protein] + NAD+ (R07765, EC 1.3.1.9). Catalysed by enoyl-[acyl-carrier protein] reductase I: G7051_05115; enoyl-[acyl-carrier protein] reductase II: G7051_08110.
- Octanoic acid <=> [Lipoyl-carrier protein E2]-N6-octanoyl-L-lysine. ATP + Octanoic acid + Lipoyl-carrier protein E2 <=> [Lipoyl-carrier protein E2]-N6-octanoyl-L-lysine + AMP + Diphosphate (R12429, EC 6.3.1.20). Catalysed by lipoate---protein ligase: G7051_00925, G7051_00955.
- Acyl-carrier protein <=> Pantetheine 4'-phosphate. Acyl-carrier protein + H2O <=> Pantetheine 4'-phosphate + Apo-[acyl-carrier protein] (R01623, EC 3.1.4.14). Catalysed by acyl carrier protein phosphodiesterase: G7051_12170.
- Hexadecanoyl-[acp] <=> Hexadecenoyl-[acyl-carrier protein]. Hexadecanoyl-[acp] + 2 Reduced ferredoxin + Oxygen + 2 H+ <=> Hexadecenoyl-[acyl-carrier protein] + 2 Oxidized ferredoxin + 2 H2O (R08161, EC 1.14.19.2). Catalysed by acyl-[acyl-carrier protein] desaturase: G7051_00900.
- Acetoacetyl-CoA <=> (S)-3-Hydroxybutanoyl-CoA. (S)-3-Hydroxybutanoyl-CoA + NADP+ <=> Acetoacetyl-CoA + NADPH + H+ (R01976, EC 1.1.1.157). Catalysed by 3-hydroxybutyryl-CoA dehydrogenase: G7051_06855.
- Propanoyl-CoA <=> Propanoyl phosphate. Propanoyl-CoA + Orthophosphate <=> Propanoyl phosphate + CoA (R00921, EC 2.3.1.8). Catalysed by phosphate acetyltransferase: pta.
- L-Glutamate <=> L-Glutamine. L-Glutamine + H2O <=> L-Glutamate + Ammonia (R00256, EC 3.5.1.2, 6.3.5.5). Catalysed by glutaminase: glsA (G7051_10780); carbamoyl-phosphate synthase large subunit: G7051_08245.
- 2-Oxoglutaramate <=> 2-Oxoglutarate. 2-Oxoglutaramate + H2O <=> 2-Oxoglutarate + Ammonia (R00269, EC 3.5.1.3). Catalysed by omega-amidase: G7051_10120.
- L-Glutamate <=> D-Glutamate (R00260, EC 5.1.1.3). Catalysed by glutamate racemase: murI (G7051_09560).
- 2-Oxoglutarate <=> L-Glutamate. 2 L-Glutamate + NADP+ <=> L-Glutamine + 2-Oxoglutarate + NADPH + H+ (R00114, EC 1.4.1.13). Catalysed by glutamate synthase (NADPH) large chain: gltB; glutamate synthase (NADPH) small chain: G7051_02130, gltA, G7051_16085.
- L-Glutamate <=> (S)-1-Pyrroline-5-carboxylate. (S)-1-Pyrroline-5-carboxylate + NAD+ + 2 H2O <=> L-Glutamate + NADH + H+ (R00707, EC 1.2.1.88). Catalysed by RHH-type transcriptional regulator, proline utilization regulon repressor / proline dehydrogenase / delta 1-pyrroline-5-carboxylate dehydrogenase: G7051_15110.
- (4R)-4-Hydroxy-2-oxoglutarate <=> L-erythro-4-Hydroxyglutamate. L-erythro-4-Hydroxyglutamate + 2-Oxoglutarate <=> (4R)-4-Hydroxy-2-oxoglutarate + L-Glutamate (R05052, EC 2.6.1.1). Catalysed by aspartate aminotransferase: G7051_15050, G7051_16820.
- L-erythro-4-Hydroxyglutamate <=> L-1-Pyrroline-3-hydroxy-5-carboxylate. L-1-Pyrroline-3-hydroxy-5-carboxylate + NAD+ + 2 H2O <=> L-erythro-4-Hydroxyglutamate + NADH + H+ (R04444, EC 1.2.1.88). Catalysed by RHH-type transcriptional regulator, proline utilization regulon repressor / proline dehydrogenase / delta 1-pyrroline-5-carboxylate dehydrogenase: G7051_15110.
- L-erythro-4-Hydroxyglutamate <=> L-1-Pyrroline-3-hydroxy-5-carboxylate. L-1-Pyrroline-3-hydroxy-5-carboxylate + NADP+ + 2 H2O <=> L-erythro-4-Hydroxyglutamate + NADPH + H+ (R04445, EC 1.2.1.88). Catalysed by RHH-type transcriptional regulator, proline utilization regulon repressor / proline dehydrogenase / delta 1-pyrroline-5-carboxylate dehydrogenase: G7051_15110.
- L-erythro-4-Hydroxyglutamate <=> L-4-Hydroxyglutamate semialdehyde. L-erythro-4-Hydroxyglutamate + NADH + H+ <=> L-4-Hydroxyglutamate semialdehyde + NAD+ + H2O (R05051, EC 1.2.1.88). Catalysed by RHH-type transcriptional regulator, proline utilization regulon repressor / proline dehydrogenase / delta 1-pyrroline-5-carboxylate dehydrogenase: G7051_15110.
- Glycolaldehyde <=> Glycolate. Glycolaldehyde + NAD+ + H2O <=> Glycolate + NADH + H+ (R01333, EC 1.2.1.21). Catalysed by lactaldehyde dehydrogenase / glycolaldehyde dehydrogenase: aldA (G7051_01185).
- Pyridoxine <=> Pyridoxine phosphate. ATP + Pyridoxine <=> ADP + Pyridoxine phosphate (R01909, EC 2.7.1.35). Catalysed by pyridoxine kinase: pdxY (G7051_10275).
- Glycine <=> L-2-Amino-3-oxobutanoic acid. Acetyl-CoA + Glycine <=> CoA + L-2-Amino-3-oxobutanoic acid (R00371, EC 2.3.1.29). Catalysed by glycine C-acetyltransferase: kbl (G7051_12610).
- Glycine <=> L-Threonine. L-Threonine <=> Glycine + Acetaldehyde (R00751, EC 4.1.2.48). Catalysed by threonine aldolase: G7051_03265.
- Ammonia <=> Hydroxylamine. Ammonia + NAD+ + H2O <=> Hydroxylamine + NADH + H+ (R00143, EC 1.7.99.1). Catalysed by hydroxylamine reductase: hcp (G7051_12685).
- Acetate <=> Acetyl adenylate. ATP + Acetate <=> Diphosphate + Acetyl adenylate (R00316, EC 6.2.1.1). Catalysed by acetyl-CoA synthetase: G7051_16885.
- Acetyl adenylate <=> Acetyl-CoA. Acetyl adenylate + CoA <=> AMP + Acetyl-CoA (R00236, EC 6.2.1.1). Catalysed by acetyl-CoA synthetase: G7051_16885.
